# Degradation of aromatic compounds - Thermosulfurimonas marina
KEGG pathway tmai01220
Organism: Thermosulfurimonas marina (Prokaryotes > Bacteria > Thermodesulfobacteriota > Thermosulfurimonas)
The steps and any description are KEGG's general ones. This genome's genes are matched to them by orthology.
Class: Pathway map

Reactions
  Phenol => 4-Hydroxybenzoate. 4-Hydroxybenzoate <=> Phenol + CO2 (R01238, EC 4.1.1.61). Catalysed by flavin prenyltransferase: FVE67_03845.
